A KEGG organism pathway
Organism: Escherichia coli O44:H18 042 (EAEC) (Prokaryotes > Bacteria > Enterobacteria > Escherichia)
Genes are placed on KEGG's reference pathway by orthology. The organism may not use every step.

## Reactions
- 2-Hydroxy-2,4-pentadienoate => 4-Hydroxy-2-oxopentanoate. 2-Hydroxy-2,4-pentadienoate + H2O <=> 4-Hydroxy-2-oxopentanoate (R02601, EC 4.2.1.80). Catalysed by 2-keto-4-pentenoate hydratase: mhpD (EC042_0387).
- 4-Hydroxy-2-oxopentanoate => Pyruvate + Acetaldehyde. Acetaldehyde + Pyruvate <=> 4-Hydroxy-2-oxopentanoate (R00750, EC 4.1.3.39). Catalysed by 4-hydroxy 2-oxovalerate aldolase: mhpE (EC042_0389).
- Acetaldehyde => Acetyl-CoA. Acetaldehyde + CoA + NAD+ <=> Acetyl-CoA + NADH + H+ (R00228, EC 1.2.1.10). Catalysed by acetaldehyde dehydrogenase: mhpF (EC042_0388).

The pathway described above: Dioxin degradation - Escherichia coli O44:H18 042 (EAEC)
KEGG pathway elo00621
Class: Metabolism > Xenobiotics biodegradation and metabolism
